One subsystem of Results_151012_ethanol_0.25_iMM904_NADcorrected_1127_FTHFLm_YPEtoh (tlawrence3/Tasmanian-Devil), a genome-scale metabolic model of Saccharomyces cerevisiae S288C: 9 reactions and 9 genes.
The model file names no subsystems; reactions are grouped by the subsystem or pathway that their identifiers have in BiGG, VMH, KEGG or MetaCyc, so a group may be only a fragment of its pathway.

- 3 Hexaprenyl 4 5 dihydroxybenzoate + S Adenosyl L methionine => 3 Hexaprenyl 4 hydroxy 5 methoxybenzoate + S Adenosyl L homocysteine + H in the mitochondrion. S adenosyl L methionine3 hexaprenyl 4 5 dihydroxylate O methyltransferase  mitochondrial (EC 2.1.1.114), encoded by COQ3 and COQ4 and COQ5 and COQ6 and CAT5 and COQ8 and COQ9.
- 3 Hexaprenyl 4 hydroxy 5 methoxybenzoate => 2 Hexaprenyl 6 methoxyphenol + CO2 in the mitochondrion. 3 Hexaprenyl 4 hydroxy 5 methoxybenzoate decarboxylase  mitochondrial (EC 4.1.1), no gene assigned.
- 2 Hexaprenyl 6 methoxyphenol + O2 => 2 Hexaprenyl 6 methoxy 1 4 benzoquinone + H2O in the mitochondrion. 2 Hexaprenyl 6 methoxyphenol monooxygenase  mitochondrial, encoded by COQ3 and COQ4 and COQ5 and COQ6 and CAT5 and COQ8 and COQ9.
- 2 Hexaprenyl 6 methoxy 1 4 benzoquinone + S Adenosyl L methionine => 2 hexaprenyl 3 methyl 6 methoxy 1 4 benzoquinone + S Adenosyl L homocysteine + H in the mitochondrion. 2 hexaprenyl 6 methoxy 1 4 benzoquinone methyltransferase  mitochondrial, encoded by COQ3 and COQ4 and COQ5 and COQ6 and CAT5 and COQ8 and COQ9.
- 2 hexaprenyl 3 methyl 6 methoxy 1 4 benzoquinone + 0.5 O2 => 2 hexaprenyl 3 methyl 5 hydroxy 6 methoxy 1 4 benzoquinone in the mitochondrion. 2 hexaprenyl 3 methyl 6 methoxy 1 4 benzoquinone monooxygenase  mitochondrial, encoded by COQ3 and COQ4 and COQ5 and COQ6 and CAT5 and COQ8 and COQ9.
- 2 hexaprenyl 3 methyl 5 hydroxy 6 methoxy 1 4 benzoquinone + S Adenosyl L methionine => S Adenosyl L homocysteine + H + Ubiquinone_6 in the mitochondrion. 2 hexaprenyl 3 methyl 5 hydroxy 6 methoxy 1 4 benzoquinone methyltransferase  mitochondrial, encoded by COQ3 and COQ4 and COQ5 and COQ6 and CAT5 and COQ8 and COQ9.
- 3 Hexaprenyl 4 hydroxybenzoate + 0.5 O2 => 3 Hexaprenyl 4 5 dihydroxybenzoate in the cytosol. 3 Hexaprenyl 4 5 dihydroxybenzoate hydroxylase  mitochondrial, no gene assigned.
- Isopentenyl_diphosphate + all trans Pentaprenyl diphosphate => all trans Hexaprenyl diphosphate + Diphosphate in the mitochondrion. Trans pentaprenyltranstransferase  mitochondrial (EC 2.5.1.-), encoded by COQ1.
- 4_Hydroxybenzoate + all trans Hexaprenyl diphosphate => 3 Hexaprenyl 4 hydroxybenzoate + Diphosphate in the mitochondrion. Hydroxybenzoate octaprenyltransferase  mitochondrial (EC 2.5.1.39), encoded by COQ2.

Subsystem: Quinone Biosynthesis